Cardiolipin Biosynthesis CL(16:0/18:2(9Z,12Z)/22:6(4Z,7Z,10Z,13Z,16Z,19Z)/18:2(9Z,12Z)) (SMP0077499, PW078515)

Organism: Bos taurus
Category: Metabolic

Reactions and transport
1. NADH + Dihydroxyacetone phosphate + Hydrogen Ion => NAD + Glycerol 3-phosphate; catalysed by Glycerol-3-phosphate dehydrogenase [NAD(+)], cytoplasmic (GPD1)
2. Palmityl-CoA + Glycerol 3-phosphate => Coenzyme A + LPA(16:0/0:0); catalysed by Dihydroxyacetone phosphate acyltransferase (GNPAT)
3. Linoleoyl-CoA + LPA(16:0/0:0) => Coenzyme A + PA(16:0/18:2(9Z,12Z)); catalysed by 1-acyl-sn-glycerol-3-phosphate acyltransferase delta (AGPAT4)
4. Transport: PA(16:0/18:2(9Z,12Z)) [Mitochondrial Outer Membrane] => PA(16:0/18:2(9Z,12Z)) [Mitochondrial Inner Membrane]
5. Cytidine triphosphate + PA(16:0/18:2(9Z,12Z)) => CDP-DG(16:0/18:2(9Z,12Z)) + Pyrophosphate; catalysed by Phosphatidate cytidylyltransferase 2 (CDS2); EC 2.7.7.41
6. CDP-DG(16:0/18:2(9Z,12Z)) + Glycerol 3-phosphate => Cytidine monophosphate + PGP(16:0/18:2(9Z,12Z)); catalysed by CDP-diacylglycerol--glycerol-3-phosphate 3-phosphatidyltransferase, mitochondrial (PGS1); EC 2.7.8.5
7. Water + PGP(16:0/18:2(9Z,12Z)) => PG(16:0/18:2(9Z,12Z)) + Phosphate; catalysed by Protein tyrosine phosphatase, mitochondrial 1 (PTPMT1)
8. CDP-DG(22:6(4Z,7Z,10Z,13Z,16Z,19Z)/18:2(9Z,12Z)) + PG(16:0/18:2(9Z,12Z)) => Cytidine monophosphate + CL(16:0/18:2(9Z,12Z)/22:6(4Z,7Z,10Z,13Z,16Z,19Z)/18:2(9Z,12Z)); catalysed by CRLS1 protein (CRLS1)

Linked pathways
Glycolysis via Dihydroxyacetone phosphate

Proteins
Glycerol-3-phosphate dehydrogenase [NAD(+)], cytoplasmic (GPD1, Q5EA88); Phosphatidate cytidylyltransferase 2 (CDS2, A0JNC1); Dihydroxyacetone phosphate acyltransferase (GNPAT, A4IF87); CDP-diacylglycerol--glycerol-3-phosphate 3-phosphatidyltransferase, mitochondrial (PGS1, Q2KJ28); CRLS1 protein (CRLS1, A5PJS7); Protein tyrosine phosphatase, mitochondrial 1 (PTPMT1, Q2NKZ7); 1-acyl-sn-glycerol-3-phosphate acyltransferase delta (AGPAT4, Q5E9R2)

Metabolites
CDP-DG(16:0/18:2(9Z,12Z)); CDP-DG(22:6(4Z,7Z,10Z,13Z,16Z,19Z)/18:2(9Z,12Z)); CL(16:0/18:2(9Z,12Z)/22:6(4Z,7Z,10Z,13Z,16Z,19Z)/18:2(9Z,12Z)); Coenzyme A; Cytidine monophosphate; Cytidine triphosphate; Dihydroxyacetone phosphate; Glycerol 3-phosphate; Hydrogen Ion; LPA(16:0/0:0); Linoleoyl-CoA; NAD; NADH; PA(16:0/18:2(9Z,12Z)); PG(16:0/18:2(9Z,12Z)); PGP(16:0/18:2(9Z,12Z)); Palmityl-CoA; Phosphate; Pyrophosphate; Water

Description
Cardiolipin (CL) is an important component of the inner mitochondrial membrane where it constitutes about 20% of the total lipid composition. It is essential for the optimal function of numerous enzymes that are involved in mitochondrial energy metabolism. (Wikipedia) Cardiolipin biosynthesis occurs mainly in the mitochondria, but there also exists an alternative synthesis route for CDP-diacylglycerol that takes place in the endoplasmic reticulum. This second route may supplement this pathway. All membrane-localized enzymes are coloured dark green in the image. First, dihydroxyacetone phosphate (or glycerone phosphate) from glycolysis is used by the cytosolic enzyme glycerol-3-phosphate dehydrogenase [NAD(+)] to synthesize sn-glycerol 3-phosphate. Second, the mitochondrial outer membrane enzyme glycerol-3-phosphate acyltransferase esterifies an acyl-group to the sn-1 position of sn-glycerol 3-phosphate to form 1-acyl-sn-glycerol 3-phosphate (lysophosphatidic acid or LPA). Third, the enzyme 1-acyl-sn-glycerol-3-phosphate acyltransferase converts LPA into phosphatidic acid (PA or 1,2-diacyl-sn-glycerol 3-phosphate) by esterifying an acyl-group to the sn-2 position of the glycerol backbone. PA is then transferred to the inner mitochondrial membrane to continue cardiolipin synthesis. Fourth, magnesium-dependent phosphatidate cytidylyltransferase catalyzes the conversion of PA into CDP-diacylglycerol. Fifth, CDP-diacylglycerol--glycerol-3-phosphate 3-phosphatidyltransferase synthesizes phosphatidylglycerophosphate (PGP). Sixth, phosphatidylglycerophosphatase and protein-tyrosine phosphatase dephosphorylates PGP to form phosphatidylglycerol (PG). Last, cardiolipin synthase catalyzes the synthesis of cardiolipin by transferring a phosphatidyl group from a second CDP-diacylglycerol to PG. It requires a divalent metal cation cofactor.